Gut microbiome atlas model msp_0535: Starch and sucrose metabolism
Organism: Prevotellaceae bacterium CIM:MAG 724 (metagenomic species pangenome msp_0535)
16 reactions.
The model file names no subsystems; reactions are grouped by the subsystem or pathway that their identifiers have in BiGG, VMH, KEGG or MetaCyc, so a group may be only a fragment of its pathway.

1. beta-D-Glucoside glucohydrolase (rxn00020), EC 3.2.1.21
   H2O + CELB => 2 beta-D-Glucose  (cytosol)

2. 1,4-beta-D-Glucan glucohydrolase (rxn00222), EC 3.2.1.74, 3.2.1.21
   H2O + CELB => 2 D-Glucose  (cytosol)

3. Amylomaltase (maltotriose) (rxn08126), EC 2.4.1.25
   Maltose + Amylotriose <=> D-Glucose + Maltotetraose  (cytosol)

4. Amylomaltase (maltotetraose) (rxn08127), EC 2.4.1.25
   Maltose + Maltotetraose <=> D-Glucose + Maltopentaose  (cytosol)

5. Amylomaltase (maltopentaose) (rxn08128), EC 2.4.1.25
   Maltose + Maltopentaose <=> D-Glucose + Maltohexaose  (cytosol)

6. alpha,alpha-Trehalose-6-phosphate phosphoglucohydrolase (rxn00606), EC 3.2.1.122, 3.2.1.93
   H2O + Trehalose 6-phosphate => D-Glucose + D-glucose-6-phosphate  (cytosol)

7. UDPglucuronate 4-epimerase (rxn01008), EC 5.1.3.6
   UDPglucuronate <=> UDPgalacturonate  (cytosol)

8. beta-D-Glucose 1-phosphate 1,6-phosphomutase (rxn01967), EC 5.4.2.6
   beta-D-Glucose 1-phosphate <=> beta-D-Glucose 6-phosphate  (cytosol)

9. Dextrin 6-alpha-D-glucanohydrolase (rxn06094), EC 3.2.1.33
   H2O + Starch => D-Glucose + Amylose  (cytosol)

10. 1,4-alpha-D-Glucan:orthophosphate alpha-D-glucosyltransferase (rxn06096), EC 2.4.1.1
   Phosphate + H+ + Starch <=> Glucose-1-phosphate + Amylose  (cytosol)

11. ATP:alpha-D-glucose-1-phosphate adenyltransferase (rxn00695), EC 2.7.7.27
   ATP + Glucose-1-phosphate <=> PPi + ADPglucose  (cytosol)

12. CTP:D-glucose-1-phosphate cytidylyltransferase (rxn00702), EC 2.7.7.33
   CTP + Glucose-1-phosphate <=> PPi + CDP-glucose  (cytosol)

13. Cyclomaltodextrin dextrin-hydrolase (decyclizing) (rxn06316), EC 3.2.1.54
   H2O + Cyclomaltodextrin => Maltodextrin  (cytosol)

14. D-Glucoside glucohydrolase (rxn06403), EC 3.2.1.21
   H2O + D-Glucoside => D-Glucose + ROH  (cytosol)

15. 1,4-alpha-D-Glucan maltohydrolase (rxn06097), EC 3.2.1.2
   Starch => 4 D-Glucose + Maltose  (cytosol)

16. alpha-D-Glucoside glucohydrolase (rxn00022), EC 3.2.1.20
   H2O + Maltose => 2 D-Glucose  (cytosol)